AGORA2 Yersinia pseudotuberculosis B 6863: CoA synthesis
Organism: Yersinia pseudotuberculosis B 6863
13 reactions and 11 genes.

reaction | equation | compartment | EC | gene rule | PMID
r0578: ATP:Pantothenate 4-Phosphotransferase | ATP + pantetheine <-> ADP + proton + Pantetheine 4-phosphate | cytosol | 2.7.1.33 | 1286086.3.3478_7.peg | -
PTPAT: Phosphopantetheine Adenylyltransferase (Ec 2.7.7.3) | ATP + proton + Pantetheine 4-phosphate -> Dephospho-CoA + Diphosphate | cytosol | - | 1286086.3.534_15.peg | -
DPCOAK: Dephospho Coenzyme A Kinase | ATP + Dephospho-CoA -> ADP + Coenzyme A + proton | cytosol | 2.7.1.24 | 1286086.3.773_12.peg | -
2DHPL: 2 dehydropantoate formaldehyde lyase 3 methyl 2 oxobutanoate forming | 2-Dehydropantoate <-> 3-methyl-2-oxobutanoate + formaldehyde | cytosol | - | QZ04_RS17115 | -
MOHMT: 3-methyl-2-oxobutanoate hydroxymethyltransferase | 3-methyl-2-oxobutanoate + Water + 5,10-Methylenetetrahydrofolate -> 2-Dehydropantoate + 5,6,7,8-Tetrahydrofolate | cytosol | 2.1.2.11 | 1286086.3.1585.peg | -
DPR: 2-dehydropantoate 2-reductase | 2-Dehydropantoate + proton + Nicotinamide adenine dinucleotide phosphate - reduced -> Nicotinamide adenine dinucleotide phosphate + (R)-Pantoate | cytosol | 1.1.1.169 | 1286086.3.81.peg | -
PANTS: pantothenate synthase | beta-alanine + ATP + (R)-Pantoate -> AMP + proton + (R)-Pantothenate + Diphosphate | cytosol | 6.3.2.1 | 1286086.3.1586.peg | -
PNTK: Pantothenate Kinase | ATP + (R)-Pantothenate -> D-4-Phosphopantothenate + ADP + proton | cytosol | 2.7.1.33 | 1286086.3.3478_7.peg | -
PPNCL3: Phosphopantothenate-Cysteine Ligase | D-4-Phosphopantothenate + ATP + L-cysteine -> N-((R)-4-Phosphopantothenoyl)-L-cysteine + AMP + proton + Diphosphate | cytosol | 6.3.2.-, 6.3.2.5 | QZ04_RS02475 | -
PPCDC: Phosphopantothenoylcysteine Decarboxylase | N-((R)-4-Phosphopantothenoyl)-L-cysteine + proton -> Carbon dioxide + Pantetheine 4-phosphate | cytosol | 4.1.1.36 | 1286086.3.529.peg | -
r0671: (R)-4-Phosphopantothenate:L-Cysteine Ligase Ec:6.3.2.5 | D-4-Phosphopantothenate + CTP + L-cysteine -> N-((R)-4-Phosphopantothenoyl)-L-cysteine + CMP + proton + Diphosphate | cytosol | 6.3.2.5 | 1286086.3.529.peg | -
ACPS1: acyl-carrier protein synthase | apoprotein + Coenzyme A -> acyl carrier protein + proton + adenosine 3,5-bismonophosphate(4-) | cytosol | 2.7.8.7 | QZ04_RS16585 | -
ACPpds: [acyl-carrier-protein] phosphodiesterase | acyl carrier protein + Water -> apoprotein + proton + Pantetheine 4-phosphate | cytosol | 3.1.4.14 | QZ04_RS00480 | -